One subsystem of SRR9275310.asm1 (Gibbons-Lab/2021_microbiome_course_data), a genome-scale metabolic model of an organism or community that the file does not name: 3 reactions and 3 genes.
The model file names no subsystems; reactions are grouped by the subsystem or pathway that their identifiers have in BiGG, VMH, KEGG or MetaCyc, so a group may be only a fragment of its pathway.

1. Myo Inositol 1 phosphate synthase, EC 5.5.1.4
   D-Glucose 6-phosphate → 1D-myo-Inositol 1-phosphate  (cytosol)
   Genes: k141_1103_19 or k141_1938_32
   MetaNetX MNXR101571

2. 1D-myo-inositol-3-phosphate lyase (isomerizing), EC 5.5.1.4
   D-Glucose 6-phosphate ⇌ 1D-myo-Inositol 3-phosphate  (cytosol)
   Genes: k141_1103_19
   Rhea 10716, 10717; KEGG R07324; MetaNetX MNXR101575

3. 1D-myo-Inositol 3-phosphate phosphohydrolase, EC 3.1.3.25
   H2O + 1D-myo-Inositol 3-phosphate → Myo-Inositol + Phosphate  (cytosol)
   Genes: k141_195_2
   Rhea 30739, 30740; KEGG R01187; MetaNetX MNXR101574

Genes: k141_1103_19, k141_1938_32, k141_195_2

Subsystem: Inositol phosphate metabolism